Aminoacyl-tRNA biosynthesis - Bartonella sp. A1379B
KEGG pathway bara00970
Organism: Bartonella sp. A1379B (Prokaryotes > Bacteria > Alphaproteobacteria > Bartonella)
Projected from a reference pathway through KEGG orthologs, so not all of it need apply to this organism.
Class: Genetic Information Processing > Translation

Reactions:
L-Tyrosine => L-Tyrosyl-tRNA(Tyr). ATP + L-Tyrosine + tRNA(Tyr) <=> AMP + Diphosphate + L-Tyrosyl-tRNA(Tyr) (R02918, EC 6.1.1.1). Catalysed by tyrosyl-tRNA synthetase: BA1379B_005360.
L-Alanine => L-Alanyl-tRNA. ATP + L-Alanine + tRNA(Ala) <=> AMP + Diphosphate + L-Alanyl-tRNA (R03038, EC 6.1.1.7). Catalysed by alanyl-tRNA synthetase: BA1379B_003680.
L-Arginine => L-Arginyl-tRNA(Arg). ATP + L-Arginine + tRNA(Arg) <=> AMP + Diphosphate + L-Arginyl-tRNA(Arg) (R03646, EC 6.1.1.19). Catalysed by arginyl-tRNA synthetase: BA1379B_006150.
L-Asparaginyl-tRNA(Asn) => L-Aspartyl-tRNA(Asn). L-Asparaginyl-tRNA(Asn) + L-Glutamate + Orthophosphate + ADP <=> L-Aspartyl-tRNA(Asn) + L-Glutamine + ATP + H2O (R04212, EC 6.3.5.6). Catalysed by aspartyl-tRNA(Asn)/glutamyl-tRNA(Gln) amidotransferase subunit A: BA1379B_004880; aspartyl-tRNA(Asn)/glutamyl-tRNA(Gln) amidotransferase subunit B: BA1379B_006590; aspartyl-tRNA(Asn)/glutamyl-tRNA(Gln) amidotransferase subunit C: BA1379B_004870.
L-Cysteine => L-Cysteinyl-tRNA(Cys). ATP + L-Cysteine + tRNA(Cys) <=> AMP + Diphosphate + L-Cysteinyl-tRNA(Cys) (R03650, EC 6.1.1.16). Catalysed by cysteinyl-tRNA synthetase: BA1379B_007340.
Glutaminyl-tRNA => L-Glutamyl-tRNA(Gln). Glutaminyl-tRNA + L-Glutamate + Orthophosphate + ADP <=> L-Glutamyl-tRNA(Gln) + L-Glutamine + ATP + H2O (R03905, EC 6.3.5.7). Catalysed by aspartyl-tRNA(Asn)/glutamyl-tRNA(Gln) amidotransferase subunit A: BA1379B_004880; aspartyl-tRNA(Asn)/glutamyl-tRNA(Gln) amidotransferase subunit B: BA1379B_006590; aspartyl-tRNA(Asn)/glutamyl-tRNA(Gln) amidotransferase subunit C: BA1379B_004870.
Glycine => Glycyl-tRNA(Gly). ATP + Glycine + tRNA(Gly) <=> AMP + Diphosphate + Glycyl-tRNA(Gly) (R03654, EC 6.1.1.14). Catalysed by glycyl-tRNA synthetase alpha chain: BA1379B_002300; glycyl-tRNA synthetase beta chain: BA1379B_002290.
L-Histidine => L-Histidyl-tRNA(His). ATP + L-Histidine + tRNA(His) <=> AMP + Diphosphate + L-Histidyl-tRNA(His) (R03655, EC 6.1.1.21). Catalysed by histidyl-tRNA synthetase: BA1379B_010210.
L-Isoleucine => L-Isoleucyl-tRNA(Ile). ATP + L-Isoleucine + tRNA(Ile) <=> AMP + Diphosphate + L-Isoleucyl-tRNA(Ile) (R03656, EC 6.1.1.5). Catalysed by isoleucyl-tRNA synthetase: BA1379B_000690.
L-Leucine => L-Leucyl-tRNA. ATP + L-Leucine + tRNA(Leu) <=> AMP + Diphosphate + L-Leucyl-tRNA (R03657, EC 6.1.1.4). Catalysed by leucyl-tRNA synthetase: BA1379B_011390.
L-Lysine => L-Lysyl-tRNA. ATP + L-Lysine + tRNA(Lys) <=> AMP + Diphosphate + L-Lysyl-tRNA (R03658, EC 6.1.1.6). Catalysed by lysyl-tRNA synthetase, class I: BA1379B_012530.
L-Methionine => L-Methionyl-tRNA. ATP + L-Methionine + tRNA(Met) <=> AMP + Diphosphate + L-Methionyl-tRNA (R03659, EC 6.1.1.10). Catalysed by methionyl-tRNA synthetase: BA1379B_005540.
L-Methionyl-tRNA + 10-Formyltetrahydrofolate <=> Tetrahydrofolate + N-Formylmethionyl-tRNA (R03940, EC 2.1.2.9). Catalysed by methionyl-tRNA formyltransferase: BA1379B_013060.
L-Phenylalanine => L-Phenylalanyl-tRNA(Phe). ATP + L-Phenylalanine + tRNA(Phe) <=> AMP + Diphosphate + L-Phenylalanyl-tRNA(Phe) (R03660, EC 6.1.1.20). Catalysed by phenylalanyl-tRNA synthetase alpha chain: BA1379B_013140; phenylalanyl-tRNA synthetase beta chain: BA1379B_013150.
L-Proline => L-Prolyl-tRNA(Pro). ATP + L-Proline + tRNA(Pro) <=> AMP + Diphosphate + L-Prolyl-tRNA(Pro) (R03661, EC 6.1.1.15). Catalysed by prolyl-tRNA synthetase: BA1379B_005220.
L-Serine => L-Seryl-tRNA(Ser). ATP + L-Serine + tRNA(Ser) <=> AMP + Diphosphate + L-Seryl-tRNA(Ser) (R03662, EC 6.1.1.11). Catalysed by seryl-tRNA synthetase: BA1379B_002410.
L-Threonine => L-Threonyl-tRNA(Thr). ATP + L-Threonine + tRNA(Thr) <=> AMP + Diphosphate + L-Threonyl-tRNA(Thr) (R03663, EC 6.1.1.3). Catalysed by threonyl-tRNA synthetase: BA1379B_004590.
L-Tryptophan => L-Tryptophanyl-tRNA(Trp). ATP + L-Tryptophan + tRNA(Trp) <=> AMP + Diphosphate + L-Tryptophanyl-tRNA(Trp) (R03664, EC 6.1.1.2). Catalysed by tryptophanyl-tRNA synthetase: BA1379B_008160.
L-Valine => L-Valyl-tRNA(Val). ATP + L-Valine + tRNA(Val) <=> AMP + Diphosphate + L-Valyl-tRNA(Val) (R03665, EC 6.1.1.9). Catalysed by valyl-tRNA synthetase: BA1379B_003270.
L-Aspartate => L-Aspartyl-tRNA(Asp). tRNA(Asp) + L-Aspartate + ATP <=> L-Aspartyl-tRNA(Asp) + Diphosphate + AMP (R05577, EC 6.1.1.12). Catalysed by aspartyl-tRNA synthetase: BA1379B_006010.
L-Glutamate => L-Glutamyl-tRNA(Glu). tRNA(Glu) + L-Glutamate + ATP <=> L-Glutamyl-tRNA(Glu) + Diphosphate + AMP (R05578, EC 6.1.1.17). Catalysed by glutamyl-tRNA synthetase: BA1379B_004110, BA1379B_004200.
L-Serine => L-Seryl-tRNA(Sec). ATP + L-Serine + tRNA(Sec) <=> AMP + Diphosphate + L-Seryl-tRNA(Sec) (R08218, EC 6.1.1.11). Catalysed by seryl-tRNA synthetase: BA1379B_002410.

Other genes on the map:
BA1379B_009920: tRNA-Ala [K14218]
BA1379B_010260: tRNA-Ala [K14218]
BA1379B_013270: tRNA-Ala [K14218]
BA1379B_001170: tRNA-Arg [K14219]
BA1379B_004230: tRNA-Arg [K14219]
BA1379B_005740: tRNA-Arg [K14219]
BA1379B_003220: tRNA-Asn [K14220]
BA1379B_005050: tRNA-Asp [K14221]
BA1379B_003230: tRNA-Cys [K14222]
BA1379B_008800: tRNA-Gln [K14223]
BA1379B_006200: tRNA-Glu [K14224]
BA1379B_003740: tRNA-Gly [K14225]
BA1379B_011980: tRNA-Gly [K14225]
BA1379B_001060: tRNA-His [K14226]
BA1379B_009930: tRNA-Ile [K14227]
BA1379B_010270: tRNA-Ile [K14227]
BA1379B_003190: tRNA-Leu [K14228]
BA1379B_004630: tRNA-Leu [K14228]
BA1379B_006610: tRNA-Leu [K14228]
BA1379B_009790: tRNA-Leu [K14228]
BA1379B_010740: tRNA-Leu [K14228]
BA1379B_005460: tRNA-Lys [K14229]
BA1379B_006950: tRNA-Lys [K14229]
BA1379B_008930: tRNA-Met [K14230]
BA1379B_009480: tRNA-Met [K14230]
BA1379B_009890: tRNA-Met [K14230]
BA1379B_010230: tRNA-Met [K14230]
BA1379B_000970: tRNA-Phe [K14231]
BA1379B_004320: tRNA-Pro [K14232]
BA1379B_005760: tRNA-Pro [K14232]
BA1379B_005470: tRNA-Ser [K14233]
BA1379B_008460: tRNA-Ser [K14233]
BA1379B_009830: tRNA-Ser [K14233]
BA1379B_009860: tRNA-Ser [K14233]
BA1379B_000910: tRNA-Thr [K14234]
BA1379B_004710: tRNA-Thr [K14234]
BA1379B_010660: tRNA-Thr [K14234]
BA1379B_003760: tRNA-Trp [K14235]
BA1379B_003730: tRNA-Tyr [K14236]
BA1379B_004280: tRNA-Val [K14237]
BA1379B_005040: tRNA-Val [K14237]

Compounds on the reference map, across all species:
L-Glutamate; Glycine; L-Alanine; L-Lysine; L-Aspartate; L-Arginine; L-Glutamine; L-Serine; L-Methionine; L-Tryptophan; L-Phenylalanine; L-Tyrosine; L-Cysteine; Tetrahydrofolate; L-Leucine; L-Histidine; L-Proline; L-Asparagine; L-Valine; L-Threonine; 10-Formyltetrahydrofolate; L-Isoleucine; L-Alanyl-tRNA; O-Phospho-L-serine; L-Lysyl-tRNA; L-Leucyl-tRNA; L-Arginyl-tRNA(Arg); Glutaminyl-tRNA; Glycyl-tRNA(Gly); L-Methionyl-tRNA; L-Seryl-tRNA(Ser); L-Valyl-tRNA(Val); L-Prolyl-tRNA(Pro); L-Tyrosyl-tRNA(Tyr); L-Aspartyl-tRNA(Asp); L-Glutamyl-tRNA(Glu); L-Histidyl-tRNA(His); L-Threonyl-tRNA(Thr); L-Cysteinyl-tRNA(Cys); L-Isoleucyl-tRNA(Ile); N-Formylmethionyl-tRNA; L-Asparaginyl-tRNA(Asn); L-Phenylalanyl-tRNA(Phe); L-Tryptophanyl-tRNA(Trp); L-Glutamyl-tRNA(Gln); L-Aspartyl-tRNA(Asn); L-Seryl-tRNA(Sec); L-Selenocysteinyl-tRNA(Sec); L-Pyrrolysine; O-Phosphoseryl-tRNA(Sec); O-Phosphoseryl-tRNA(Cys); L-Pyrrolysyl-tRNA(Pyl)

Related pathways:
Alanine, aspartate and glutamate metabolism; Glycine, serine and threonine metabolism; Cysteine and methionine metabolism; Valine, leucine and isoleucine biosynthesis; Lysine biosynthesis; Arginine and proline metabolism; Tryptophan metabolism; Phenylalanine, tyrosine and tryptophan biosynthesis
